A KEGG organism pathway
Organism: Shigella flexneri Shi06HN006 (serotype Yv) (Prokaryotes > Bacteria > Enterobacteria > Shigella)
Derived from the reference map by orthology, which does not show that the pathway is active here.

Reactions:
trans-3-Chloro-2-propene-1-ol => trans-3-Chloroallyl aldehyde. trans-3-Chloro-2-propene-1-ol + NAD+ <=> trans-3-Chloroallyl aldehyde + NADH + H+ (R05233, EC 1.1.1.1). Catalysed by acetaldehyde dehydrogenase / alcohol dehydrogenase: SFyv_1843; alcohol dehydrogenase, propanol-preferring: SFyv_2557; alcohol dehydrogenase: SFyv_5246.
cis-3-Chloro-2-propene-1-ol => cis-3-Chloroallyl aldehyde. cis-3-Chloro-2-propene-1-ol + NAD+ <=> cis-3-Chloroallyl aldehyde + NADH + H+ (R05234, EC 1.1.1.1). Catalysed by acetaldehyde dehydrogenase / alcohol dehydrogenase: SFyv_1843; alcohol dehydrogenase, propanol-preferring: SFyv_2557; alcohol dehydrogenase: SFyv_5246.

The pathway described above: Chloroalkane and chloroalkene degradation - Shigella flexneri Shi06HN006 (serotype Yv)
KEGG pathway sfs00625
Class: Metabolism > Xenobiotics biodegradation and metabolism
